Cardiolipin Biosynthesis CL(14:0/16:0/23:0/a-25:0) (SMP0199974, PW201667)

Organism: Homo sapiens
Category: Metabolite Pathway / Metabolic

Description
Cardiolipin (CL) is an important component of the inner mitochondrial membrane where it constitutes about 20% of the total lipid composition. It is essential for the optimal function of numerous enzymes that are involved in mitochondrial energy metabolism (Wikipedia). Cardiolipin biosynthesis occurs mainly in the mitochondria, but there also exists an alternative synthesis route for CDP-diacylglycerol that takes place in the endoplasmic reticulum. This second route may supplement this pathway. All membrane-localized enzymes are coloured dark green in the image. First, dihydroxyacetone phosphate (or glycerone phosphate) from glycolysis is used by the cytosolic enzyme glycerol-3-phosphate dehydrogenase [NAD(+)] to synthesize sn-glycerol 3-phosphate. Second, the mitochondrial outer membrane enzyme glycerol-3-phosphate acyltransferase esterifies an acyl-group to the sn-1 position of sn-glycerol 3-phosphate to form 1-acyl-sn-glycerol 3-phosphate (lysophosphatidic acid or LPA). Third, the enzyme 1-acyl-sn-glycerol-3-phosphate acyltransferase converts LPA into phosphatidic acid (PA or 1,2-diacyl-sn-glycerol 3-phosphate) by esterifying an acyl-group to the sn-2 position of the glycerol backbone. PA is then transferred to the inner mitochondrial membrane to continue cardiolipin synthesis. Fourth, magnesium-dependent phosphatidate cytidylyltransferase catalyzes the conversion of PA into CDP-diacylglycerol. Fifth, CDP-diacylglycerol--glycerol-3-phosphate 3-phosphatidyltransferase synthesizes phosphatidylglycerophosphate (PGP). Sixth, phosphatidylglycerophosphatase and protein-tyrosine phosphatase dephosphorylates PGP to form phosphatidylglycerol (PG). Last, cardiolipin synthase catalyzes the synthesis of cardiolipin by transferring a phosphatidyl group from a second CDP-diacylglycerol to PG. It requires a divalent metal cation cofactor.

References
PMID 16678169, PMID 21173190, PMID 22409430, PMID 16460752, PMID 24549054, PMID 7772607, PMID 14702039, PMID 17974005